One subsystem of Lactobacillus paracasei subsp. paracasei Lpp74 (Tjmoutinho/Lactobacillus), a genome-scale metabolic model of Lacticaseibacillus paracasei subsp. paracasei Lpp74: 11 reactions and 9 genes.
The model file names no subsystems; reactions are grouped by the subsystem or pathway that their identifiers have in BiGG, VMH, KEGG or MetaCyc, so a group may be only a fragment of its pathway.

reaction | equation | compartment | EC | gene rule | PMID
ATP:L-glutamate 5-phosphotransferase | ATP + L-Glutamate <-> ADP + L-Glutamyl 5-phosphate | cytosol | 2.7.2.11 | 1256199_._3_._peg_._2276 | -
L-glutamate-5-semialdehyde:NADP+ 5-oxidoreductase (phosphorylating) | NADPH + H+ + L-Glutamyl 5-phosphate -> NADP + Phosphate + L-Glutamate5-semialdehyde | cytosol | 1.2.1.41 | 1256199_._3_._peg_._2275 | -
L-glutamate 5-semialdehyde dehydratase (spontaneous) | L-Glutamate5-semialdehyde -> H2O + H+ + 1-Pyrroline-5-carboxylate | cytosol | - | - | -
L-Proline:NADP+ 5-oxidoreductase | NADP + L-Proline <-> NADPH + 2 H+ + 1-Pyrroline-5-carboxylate | cytosol | 1.5.1.2 | 1256199_._3_._peg_._2042 | -
L-Proline:NAD+ 5-oxidoreductase | NAD + L-Proline <-> NADH + 2 H+ + 1-Pyrroline-5-carboxylate | cytosol | 1.5.1.2 | 1256199_._3_._peg_._2042 | -
gamma-glutamyl-gamma aminobutyric acid dehydrogenase | H2O + NADP + gamma-glutamyl-gamma-butyraldehyde -> NADPH + 2 H+ + gamma-Glutamyl-GABA | cytosol | 1.2.1.- | 1256199_._3_._peg_._2691 | -
4-aminobutanal:NAD+ 1-oxidoreductase | H2O + NAD + 4-Aminobutanal -> NADH + 2 H+ + GABA | cytosol | 1.2.1.-, 1.2.1.19, 1.2.1.3 | 1256199_._3_._peg_._2691 or 1256199_._3_._peg_._1654 | -
L-Arginine:4-aminobutanoate amidinotransferase | L-Arginine + GABA <-> Ornithine + 4-Guanidinobutanoate | cytosol | 2.1.4.1 | 1256199_._3_._peg_._289 | -
L-ornithine carboxy-lyase (putrescine-forming) | Ornithine + H+ -> CO2 + Putrescine | cytosol | 4.1.1.17 | 1256199_._3_._peg_._2405 or 1256199_._3_._peg_._2688 | -
L-ornithine ammonia-lyase (cyclizing; L-proline-forming) | Ornithine <-> NH3 + L-Proline | cytosol | 4.3.1.12 | 1256199_._3_._peg_._2661 | -
rxn05126 | H2O + NAD + gamma-glutamyl-gamma-butyraldehyde -> NADH + 2 H+ + gamma-Glutamyl-GABA | cytosol | 1.2.1.- | 1256199_._3_._peg_._2691 | -

Subsystem: Arginine and proline metabolism